One subsystem of AGORA2 Enterococcus faecalis T11, a genome-scale metabolic model of Enterococcus faecalis T11, version 2.01: 35 reactions and 62 genes.

reaction | equation | compartment | EC | gene rule | PMID
6-phospho-beta-glucosidase | Water + Salicin 6-phosphate => 2-(Hydroxymethyl)phenol + D-Glucose 6-phosphate | cytosol | 3.2.1.86 | WP_002366048.1 or EFMG_RS11170 or EFMG_RS11765 or WP_002357694.1 or EFMG_RS05555 or EFMG_RS05460 or EFMG_RS05465 or EFMG_RS15175 or WP_002355206.1 or EFMG_RS10380 or WP_002375743.1 | -
alpha-D-Glucose 6-phosphate ketol-isomerase | D-Glucose 6-phosphate <=> beta-D-glucose 6-phosphate | cytosol | 5.3.1.9 | EFMG_RS11195 or WP_002357685.1 | -
beta-D-Glucose 6-phosphate ketol-isomerase | beta-D-glucose 6-phosphate <=> D-Fructose 6-phosphate | cytosol | 5.3.1.9 | WP_002357685.1 or EFMG_RS11195 | -
Phosphofructokinase | ATP + D-Fructose 6-phosphate => ADP + D-Fructose 1,6-bisphosphate + proton | cytosol | 2.7.1.11 | 565640.5.871_22.peg | -
Fructose-Bisphosphate Aldolase | D-Fructose 1,6-bisphosphate <=> Dihydroxyacetone phosphate + Glyceraldehyde 3-phosphate | cytosol | 4.1.2.13 | 565640.5.2083_5.peg | -
Triose-Phosphate Isomerase | Dihydroxyacetone phosphate <=> Glyceraldehyde 3-phosphate | cytosol | 5.3.1.1 | 565640.5.1403_45.peg | -
Glyceraldehyde-3-Phosphate Dehydrogenase | Glyceraldehyde 3-phosphate + Nicotinamide adenine dinucleotide + hydrogenphosphate <=> 3-Phospho-D-glyceroyl phosphate + proton + Nicotinamide adenine dinucleotide - reduced | cytosol | 1.2.1.12, 1.2.1.59 | - | -
Diphosphoglyceromutase | 3-Phospho-D-glyceroyl phosphate <=> 2,3-bisphosphonato-D-glycerate(5-) + proton | cytosol | 5.4.2.4 | EFMG_RS14525 | -
Phosphoglycerate Kinase | 3-Phospho-D-glycerate + ATP <=> 3-Phospho-D-glyceroyl phosphate + ADP | cytosol | 2.7.2.3 | 565640.5.1404_30.peg | -
Fructose-Bisphosphatase | D-Fructose 1,6-bisphosphate + Water => D-Fructose 6-phosphate + hydrogenphosphate | cytosol | 3.1.3.11 | 565640.5.2330_9.peg | -
Glucose-6-Phosphate Isomerase | D-Glucose 6-phosphate <=> D-Fructose 6-phosphate | cytosol | 5.3.1.9 | 565640.5.2316_27.peg | -
phosphoglucomutase | beta D-Glucose 1-phosphate <=> beta-D-glucose 6-phosphate | cytosol | 5.4.2.2 | (EFMG_RS04810 or EFMG_RS07690 or WP_002355844.1 or WP_002367457.1) or (EFMG_RS07690 or EFMG_RS04810 or WP_002367457.1 or WP_002355844.1) | -
Phosphoglucomutase | D-Glucose 1-phosphate <=> D-Glucose 6-phosphate | cytosol | 5.4.2.2, 5.4.2.5, 5.4.2.8 | (WP_002356727.1 or WP_002371464.1) or (WP_002355844.1 or WP_002367457.1 or EFMG_RS04810 or EFMG_RS07690) | -
Salicin 6 phosphate glucohydrolase | Water + Salicin 6-phosphate => 2-(Hydroxymethyl)phenol + beta-D-glucose 6-phosphate | cytosol | 3.2.1.86 | (EFMG_RS11765 or WP_002366048.1 or EFMG_RS11170 or WP_002357694.1 or EFMG_RS10380 or WP_002355206.1 or EFMG_RS05465 or EFMG_RS05460 or EFMG_RS15175 or EFMG_RS05555 or WP_002375743.1) or (WP_002357694.1 or EFMG_RS11765 or EFMG_RS11170 or WP_002366048.1 or WP_002375743.1 or EFMG_RS10380 or WP_002355206.1 or EFMG_RS05465 or EFMG_RS15175 or EFMG_RS05460 or EFMG_RS05555) | -
Arbutin 6-phosphate glucohydrolase | Arbutin 6-phosphate + Water => D-Glucose 6-phosphate + Hydroquinone | cytosol | 3.2.1.86 | EFMG_RS11765 or EFMG_RS11170 or WP_002366048.1 or WP_002357694.1 or EFMG_RS05555 or WP_002355206.1 or EFMG_RS10380 or EFMG_RS05465 or EFMG_RS05460 or EFMG_RS15175 or WP_002375743.1 | -
Arbutin 6-phosphate glucohydrolase | Arbutin 6-phosphate + Water => beta-D-glucose 6-phosphate + Hydroquinone | cytosol | 3.2.1.86 | (WP_002375743.1 or WP_002355206.1 or EFMG_RS10380 or EFMG_RS05465 or EFMG_RS05460 or EFMG_RS15175 or EFMG_RS05555 or WP_002357694.1 or EFMG_RS11765 or WP_002366048.1 or EFMG_RS11170) or (EFMG_RS11170 or WP_002366048.1 or EFMG_RS11765 or WP_002357694.1 or EFMG_RS05465 or EFMG_RS05460 or EFMG_RS15175 or WP_002355206.1 or EFMG_RS10380 or EFMG_RS05555 or WP_002375743.1) | -
alpha-D-Hexose 1-phosphate 1,6-phosphomutase | alpha-D-Hexose 1-phosphate <=> alpha-D-Hexose 6-phosphate | cytosol | - | EFMG_RS04810 or EFMG_RS07690 or WP_002355844.1 or WP_002367457.1 | -
alcohol dehydrogenase (ethanol) | Ethanol + Nicotinamide adenine dinucleotide <=> Acetaldehyde + proton + Nicotinamide adenine dinucleotide - reduced | cytosol | 1.1.1.1, 1.1.1.71 | (EFMG_RS07415 or EFMG_RS12805 or EFMG_RS11900 or WP_002367445.1 or WP_002369360.1) or (EFMG_RS07415 or EFMG_RS11900 or EFMG_RS12805 or WP_002367445.1 or WP_002369360.1) | -
Aldehyde Dehydrogenase (Acetaldehyde, NAD) | Acetaldehyde + Water + Nicotinamide adenine dinucleotide => Acetate + 2 proton + Nicotinamide adenine dinucleotide - reduced | cytosol | 1.2.1.3, 1.2.1.5 | WP_002357511.1 or WP_002379222.1 | -
Acetyl Coenzyme A Synthetase | Acetate + ATP + Coenzyme A => Acetyl-CoA + AMP + Diphosphate | cytosol | 6.2.1.1 | - | -
pyruvate dehydrogenase (dihydrolipoamide) reversible | S-Acetyldihydrolipoamide + Coenzyme A <=> Acetyl-CoA + dihydrolipoamide | cytosol | 2.3.1.12 | EFMG_RS10905 | -
pyruvate dehydrogenase (dihydrolipoamide dehydrogenase) | dihydrolipoamide + Nicotinamide adenine dinucleotide => proton + lipoamide + Nicotinamide adenine dinucleotide - reduced | cytosol | 1.8.1.4 | EFMG_RS12020 or EFMG_RS10910 | -
6-phospho-beta-glucosidase | 6-Phospho-beta-D-glucosyl-(1,4)-D-glucose + Water => D-Glucose 6-phosphate + D-glucose | cytosol | 3.2.1.86 | (WP_002375743.1 or EFMG_RS05465 or EFMG_RS05460 or EFMG_RS15175 or WP_002355206.1 or EFMG_RS10380 or EFMG_RS05555 or WP_002357694.1 or EFMG_RS11170 or WP_002366048.1 or EFMG_RS11765) or (WP_002375743.1 or EFMG_RS05460 or EFMG_RS05465 or EFMG_RS15175 or EFMG_RS10380 or WP_002355206.1 or EFMG_RS05555 or WP_002357694.1 or EFMG_RS11170 or WP_002366048.1 or EFMG_RS11765) | -
aldose 1-epimerase (glucose), reversible | beta D-glucose <=> D-glucose | cytosol | 5.1.3.3 | EFMG_RS07685 or EFMG_RS09535 or WP_002363997.1 | -
Hexokinase (D-Glucose:ATP) | ATP + D-glucose => ADP + D-Glucose 6-phosphate + proton | cytosol | 2.7.1.1, 2.7.1.2 | WP_002356333.1 or EFMG_RS16060 | -
Enolase | D-Glycerate 2-phosphate <=> Water + Phosphoenolpyruvate | cytosol | 4.2.1.11 | 565640.5.1402_3.peg | -
Pyruvate Kinase | ADP + proton + Phosphoenolpyruvate => ATP + Pyruvate | cytosol | 2.7.1.40 | 565640.5.872_36.peg | -
L-Lactate Dehydrogenase | L-lactate + Nicotinamide adenine dinucleotide <=> proton + Nicotinamide adenine dinucleotide - reduced + Pyruvate | cytosol | 1.1.1.27 | (WP_002356251.1 or EFMG_RS08230 or WP_002379088.1 or EFMG_RS06220) or (EFMG_RS08230 or WP_002356251.1 or WP_002379088.1 or EFMG_RS06220) | -
Pyruvate,phosphate dikinase. | ATP + hydrogenphosphate + Pyruvate => AMP + proton + Phosphoenolpyruvate + Diphosphate | cytosol | 2.7.9.1 | EFMG_RS08020 or WP_002361422.1 | -
fructose-1-phosphate kinase | ATP + D-Fructose 1-phosphate => ADP + D-Fructose 1,6-bisphosphate + proton | cytosol | 2.7.1.56 | ((EFMG_RS06475 or WP_002358692.1 or WP_002379108.1 or EFMG_RS06590) and (EFMG_RS12720 or EFMG_RS06475 or WP_002369259.1)) or (EFMG_RS09540 or WP_002386588.1) | -
ATPD-glucose 6-phosphotransferase | ATP + beta D-glucose => ADP + beta-D-glucose 6-phosphate + proton | cytosol | 2.7.1.1 | EFMG_RS16060 or WP_002356333.1 | -
3-Phospho-D-erythronate hydro-lyase | 3-Phospho-D-erythronate <=> Water + Phosphoenol-4-deoxy-3-tetrulosonate | cytosol | - | EFMG_RS06030 or WP_002379075.1 | -
Phosphofructokinase | ATP + D-Tagatose 6-phosphate => ADP + proton + D-Tagatose 1,6-biphosphate | cytosol | 2.7.1.11 | ((EFMG_RS06475 or WP_002379108.1 or EFMG_RS06590 or WP_002358692.1) and (EFMG_RS12720 or WP_002369259.1 or EFMG_RS06475)) or EFMG_RS08125 or EFMG_RS06695 or (EFMG_RS09540 or WP_002386588.1) | -
Phosphoglycerate Mutase | D-Glycerate 2-phosphate <=> 3-Phospho-D-glycerate | cytosol | 5.4.2.1, 5.4.2.11, 5.4.2.12 | 565640.5.949_33.peg | -
D-Glyceraldehyde:NAD+ Oxidoreductase Ec:1.2.1.3 | D-Glyceraldehyde + Water + Nicotinamide adenine dinucleotide <=> D-glycerate + 2 proton + Nicotinamide adenine dinucleotide - reduced | cytosol | 1.2.1.3 | WP_002379222.1 or WP_002357511.1 | -

Genes: WP_002366048.1, EFMG_RS11170, EFMG_RS11765, WP_002357694.1, EFMG_RS05555, EFMG_RS05460, EFMG_RS05465, EFMG_RS15175, WP_002355206.1, EFMG_RS10380, WP_002375743.1, EFMG_RS04810, EFMG_RS07690, WP_002355844.1, WP_002367457.1, EFMG_RS07415, EFMG_RS12805, EFMG_RS11900, WP_002367445.1, WP_002369360.1, WP_002357511.1, WP_002379222.1, EFMG_RS14525, 565640.5.1402_3.peg, 565640.5.2083_5.peg, 565640.5.2330_9.peg, EFMG_RS06475, WP_002358692.1, WP_002379108.1, EFMG_RS06590, EFMG_RS12720, WP_002369259.1, EFMG_RS09540, WP_002386588.1, EFMG_RS11195, WP_002357685.1, EFMG_RS07685, EFMG_RS09535, WP_002363997.1, WP_002356333.1, EFMG_RS16060, WP_002356251.1, EFMG_RS08230, WP_002379088.1, EFMG_RS06220, EFMG_RS10905, EFMG_RS12020, EFMG_RS10910, EFMG_RS06030, WP_002379075.1, 565640.5.871_22.peg, EFMG_RS08125, EFMG_RS06695, 565640.5.2316_27.peg, 565640.5.1404_30.peg, 565640.5.949_33.peg, WP_002356727.1, WP_002371464.1, EFMG_RS08020, WP_002361422.1, 565640.5.872_36.peg, 565640.5.1403_45.peg

Subsystem: Glycolysis/gluconeogenesis